Pathway: Pathogenic Escherichia coli infection - Yersinia pseudotuberculosis PA3606
KEGG pathway ypf05130
Organism: Yersinia pseudotuberculosis PA3606 (Prokaryotes > Bacteria > Enterobacteria > Yersinia)
The steps and any description are KEGG's general ones. This genome's genes are matched to them by orthology.
Class: Human Diseases > Infectious disease: bacterial

[Genes]
- gap (BZ19_1439): glyceraldehyde-3-phosphate dehydrogenase, type I [K00134; EC 1.2.1.12]
- eprI (BZ19_3788): type III secretion apparatus needle protein [K03221]
- eprI (BZ19_4156): type III secretion apparatus needle protein [K03221]
